Aminobenzoate degradation in Salmonella enterica subsp enterica serovar Agona str 56 O 08
Subsystem of AGORA2 Salmonella enterica subsp enterica serovar Agona str 56 O 08, a genome-scale metabolic model of Salmonella enterica subsp enterica serovar Agona str 56 O 08, version 2.01. It holds 9 reactions and 11 genes.

1. 4 hydroxybenzoate carboxy lyase phenol forming (4HBZCL)
   4-hydroxybenzoate + H+ <-> CO2 + Phenol  (cytosol)
   Genes: SA56_RS23370

2. Aryl dialkyl phosphate hydrolase (ADAPH)
   Aryl dialkyl phosphate + H2O <-> Dialkyl phosphate + H+ + Phenol  (cytosol)
   Genes: SA56_RS08545 or WP_001079739.1

3. 4-Nitrophenyl phosphate phosphohydrolase (4NTPPH2), EC 3.1.3.1, 3.1.3.2, 3.1.3.41
   4-nitrophenyl phosphate(2-) + H2O -> H+ + phosphate + 4-Hydroxynitrobenzene, p-Nitrophenol  (cytosol)
   Genes: WP_000217910.1 or WP_000985574.1

4. ATP:anthranilate N-adenylyltransferase (AAT)
   anthranilate + ATP <-> N-Adenylylanthranilate + Diphosphate  (cytosol)
   Genes: SA56_RS26300

5. 4-aminobenzoate,NADPH:oxygen oxidoreductase (1-hydroxylating, decarboxylating) (ABZOOR)
   4-Aminobenzoate + 2 H+ + NADPH + O2 -> 4-Aminophenol + CO2 + H2O + NADP+  (cytosol)
   Genes: SA56_RS19820

6. 4-aminobenzoate,NADH:oxygen oxidoreductase (1-hydroxylating, decarboxylating) (ABZOR)
   4-Aminobenzoate + 2 H+ + NADH + O2 -> 4-Aminophenol + CO2 + H2O + NAD+  (cytosol)
   Genes: SA56_RS19820

7. Acylamide aminohydrolase (BZAMAH), EC 3.5.1.4
   Benzamide + H2O -> benzoate + Ammonium  (cytosol)
   Genes: SA56_RS25540

8. Dihydrophloroglucinol hydrolase (DHPGH)
   Dihydrophloroglucinol + H2O <-> 3-Hydroxy-5-oxohexanoate + H+  (cytosol)
   Genes: WP_001098923.1 or SA56_RS21970

9. Mandelonitrile benzaldehyde-lyase (MNBZALDL)
   Benzaldehyde cyanohydrin <-> Benzaldehyde + hydrogen cyanide  (cytosol)
   Genes: WP_001186148.1